A KEGG organism pathway
Organism: Aliarcobacter butzleri 7h1h (Prokaryotes > Bacteria > Campylobacterota > Aliarcobacter)
Genes are placed on KEGG's reference pathway by orthology. The organism may not use every step.

Reaction sequence 1
(1) UDP-glucose => UDP-glucuronate. UDP-glucose + H2O + 2 NAD+ <=> UDP-glucuronate + 2 NADH + 2 H+ (R00286, EC 1.1.1.22). Catalysed by UDPglucose 6-dehydrogenase: ugd (A7H1H_0654).
(2) UDP-glucuronate <=> UDP-D-galacturonate (R01385, EC 5.1.3.6). Catalysed by UDP-glucuronate 4-epimerase: A7H1H_0655.

This pathway is Ascorbate and aldarate metabolism - Aliarcobacter butzleri 7h1h.
KEGG pathway abl00053
Class: Metabolism > Carbohydrate metabolism

Modules complete in this genome
* UDP-GlcA/GalA biosynthesis, UDP-Glc => UDP-GlcA => UDP-GalA (M00999)
